One subsystem of 2702.476 (emmamglass/bacterialvaginosis_interactions), a genome-scale metabolic model of Gardnerella vaginalis: 17 reactions and 24 genes.
The model file names no subsystems; reactions are grouped by the subsystem or pathway that their identifiers have in BiGG, VMH, KEGG or MetaCyc, so a group may be only a fragment of its pathway.
Identifiers like mib:UY43_C0001G0586 are KEGG genes, often of other species, which seem to stand in for this genome's matching genes.

1. 2-Phospho-D-glycerate 2,3-phosphomutase, EC 5.4.2.1, 5.4.2.11, 5.4.2.12
   3-Phosphoglycerate <-> 2-Phospho-D-glycerate  (cytosol)
   Genes: mib:UY43_C0001G0586 or bths:CNY62_11350 or gvg:HMPREF0421_20538 or bcho:BcFMB_06125

2. 14-3-2-protein, EC 4.2.1.11
   2-Phospho-D-glycerate <-> Phosphoenolpyruvate + H2O  (cytosol)
   Genes: gvg:HMPREF0421_20718

3. ATP:pyruvate 2-O-phosphotransferase, EC 2.7.1.40
   ADP + Phosphoenolpyruvate + H+ <-> ATP + Pyruvate  (cytosol)
   Genes: gvh:HMPREF9231_0596

4. pyruvate dehydrogenase E1 component alpha subunit, EC 1.2.4.1, 2.2.1.6, 4.1.1.1
   Pyruvate + TPP + H+ -> CO2 + 2-Hydroxyethyl-ThPP  (cytosol)
   Genes: gvh:HMPREF9231_0674

5. (S)-Lactate:NAD+ oxidoreductase, EC 1.1.1.27
   L-Lactate + NAD <-> NADH + Pyruvate + H+  (cytosol)
   Genes: gvg:HMPREF0421_20527 or gva:HMPREF0424_0663

6. Phosphoglucomutase, EC 5.4.2.2, 5.4.2.5
   Glucose-1-phosphate <-> D-glucose-6-phosphate  (cytosol)
   Genes: gva:HMPREF0424_0298 or stur:STURON_00823

7. Glucose-6-Phosphate Isomerase, EC 5.1.3.15, 5.3.1.9
   D-glucose-6-phosphate <-> beta-D-Glucose 6-phosphate  (cytosol)
   Genes: gvh:HMPREF9231_0314 or sniv:SFSGTM_15350

8. Glucokinase, EC 2.7.1.1, 2.7.1.2
   ATP + beta-D-Glucose <-> ADP + H+ + beta-D-Glucose 6-phosphate  (cytosol)
   Genes: gvg:HMPREF0421_20897 or pmo:Pmob_0855 or gvg:HMPREF0421_20174

9. Glucose-6-Phosphate Isomerase, EC 5.3.1.9
   beta-D-Glucose 6-phosphate <-> D-fructose-6-phosphate  (cytosol)
   Genes: gvh:HMPREF9231_0314 or sniv:SFSGTM_15350

10. Alpha-D-Glucose-1-Phosphate Phosphohydrolase, EC 3.1.3.10
   H2O + Glucose-1-phosphate -> Phosphate + ALPHA-D-GLUCOSE  (cytosol)
   Genes: gvh:HMPREF9231_1023

11. ATP:alpha-D-glucose 6-phosphotransferase, EC 2.7.1.1, 2.7.1.2
   ATP + ALPHA-D-GLUCOSE <-> ADP + H+ + 6-O-phosphonato-alpha-D-glucopyranose  (cytosol)
   Genes: gvg:HMPREF0421_20897 or pmo:Pmob_0855 or gvg:HMPREF0421_20174

12. RXN-6182, EC 5.3.1.9
   6-O-phosphonato-alpha-D-glucopyranose <-> 6-O-phosphonato-beta-D-fructofuranose  (cytosol)
   Genes: gvh:HMPREF9231_0314 or sniv:SFSGTM_15350

13. ALCOHOL-DEHYDROG-RXN, EC 1.1.1.1, 1.1.1.71
   Ethanol + NAD <-> Acetaldehyde + NADH + H+  (cytosol)
   Genes: gvg:HMPREF0421_20841 or gvh:HMPREF9231_0240

14. 3-PGK, EC 2.7.2.3
   ATP + 3-Phosphoglycerate <-> 1,3-Bisphospho-D-glycerate + ADP  (cytosol)
   Genes: gvg:HMPREF0421_20767 or dsd:GD606_04755

15. 3-phosphoglyceraldehyde dehydrogenase, EC 1.2.1.12, 1.2.1.59
   NAD + Phosphate + Glyceraldehyde3-phosphate <-> NADH + H+ + 1,3-Bisphospho-D-glycerate  (cytosol)
   Genes: gvg:HMPREF0421_21168

16. 1,6-Diphosphofructose aldolase, EC 4.1.2.13
   1,6-di-O-phosphonato-beta-D-fructofuranose <-> Glycerone-phosphate + Glyceraldehyde3-phosphate  (cytosol)
   Genes: gvg:HMPREF0421_20056

17. Triosephosphate Isomerase, EC 5.3.1.1
   Glyceraldehyde3-phosphate <-> Glycerone-phosphate  (cytosol)
   Genes: gvg:HMPREF0421_20768

Genes: mib:UY43_C0001G0586, bths:CNY62_11350, gvg:HMPREF0421_20538, bcho:BcFMB_06125, gva:HMPREF0424_0298, stur:STURON_00823, gvg:HMPREF0421_20718, gvh:HMPREF9231_0596, gvh:HMPREF9231_1023, gvh:HMPREF9231_0674, gvg:HMPREF0421_20841, gvh:HMPREF9231_0240, gvg:HMPREF0421_20768, gvg:HMPREF0421_20897, pmo:Pmob_0855, gvg:HMPREF0421_20174, gvg:HMPREF0421_20767, dsd:GD606_04755, gvh:HMPREF9231_0314, sniv:SFSGTM_15350, gvg:HMPREF0421_20056, gvg:HMPREF0421_20527, gva:HMPREF0424_0663, gvg:HMPREF0421_21168

Subsystem: Glycolysis / Gluconeogenesis